One subsystem of AGORA2 Bacillus pseudomycoides Rock3 17, a genome-scale metabolic model of Bacillus pseudomycoides Rock3 17, version 2.01: 3 reactions and 13 genes.

- 2 H+ + 2 superoxide -> Hydrogen peroxide + O2 in the cytosol. Superoxide Dismutase (EC 1.15.1.1), encoded by Bacillus_pseudomycoides_Rock3_17__.RAST.CDS.3770 or Bacillus_pseudomycoides_Rock3_17__.RAST.CDS.1382 or Bacillus_pseudomycoides_Rock3_17__.RAST.CDS.4437.
- Hydrogen peroxide + Reduced thioredoxin -> 2 H2O + Oxidized thioredoxin in the cytosol. hydrogen peroxide reductase (thioredoxin) (EC 1.11.1.7), encoded by Bacillus_pseudomycoides_Rock3_17__.RAST.CDS.374 or Bacillus_pseudomycoides_Rock3_17__.RAST.CDS.691 or Bacillus_pseudomycoides_Rock3_17__.RAST.CDS.2051 or Bacillus_pseudomycoides_Rock3_17__.RAST.CDS.3015 or Bacillus_pseudomycoides_Rock3_17__.RAST.CDS.4006 or Bacillus_pseudomycoides_Rock3_17__.RAST.CDS.5567 or Bacillus_pseudomycoides_Rock3_17__.RAST.CDS.1150 or Bacillus_pseudomycoides_Rock3_17__.RAST.CDS.4494 or Bacillus_pseudomycoides_Rock3_17__.RAST.CDS.1916.
- 2 Hydrogen peroxide -> 2 H2O + O2 in the cytosol. Hydrogen-Peroxide:Hydrogen-Peroxide Oxidoreductase Ec:1.11.1.6, encoded by Bacillus_pseudomycoides_Rock3_17__.RAST.CDS.958.

Genes: Bacillus_pseudomycoides_Rock3_17__.RAST.CDS.3770, Bacillus_pseudomycoides_Rock3_17__.RAST.CDS.1382, Bacillus_pseudomycoides_Rock3_17__.RAST.CDS.4437, Bacillus_pseudomycoides_Rock3_17__.RAST.CDS.374, Bacillus_pseudomycoides_Rock3_17__.RAST.CDS.691, Bacillus_pseudomycoides_Rock3_17__.RAST.CDS.2051, Bacillus_pseudomycoides_Rock3_17__.RAST.CDS.3015, Bacillus_pseudomycoides_Rock3_17__.RAST.CDS.4006, Bacillus_pseudomycoides_Rock3_17__.RAST.CDS.5567, Bacillus_pseudomycoides_Rock3_17__.RAST.CDS.1150, Bacillus_pseudomycoides_Rock3_17__.RAST.CDS.4494, Bacillus_pseudomycoides_Rock3_17__.RAST.CDS.1916, Bacillus_pseudomycoides_Rock3_17__.RAST.CDS.958

Subsystem: ROS detoxification